Aminobenzoate degradation - Campylobacter jejuni subsp. jejuni MTVDSCj20
KEGG pathway cjv00627
Organism: Campylobacter jejuni subsp. jejuni MTVDSCj20 (Prokaryotes > Bacteria > Campylobacterota > Campylobacter)
Derived from the reference map by orthology, which does not show that the pathway is active here.
Class: Metabolism > Xenobiotics biodegradation and metabolism

[Reactions]
  Phenol => 4-Hydroxybenzoate. 4-Hydroxybenzoate <=> Phenol + CO2 (R01238, EC 4.1.1.61). Catalysed by flavin prenyltransferase: ubiX (MTVDSCj20_0777).
  Benzonitrile => Benzoate. Benzonitrile + 2 H2O <=> Benzoate + Ammonia (R05591, EC 3.5.5.1). Catalysed by nitrilase: MTVDSCj20_1061.
